One subsystem of Lactobacillus hayakitensis DSM 18933 = JCM 14209 (Tjmoutinho/Lactobacillus), a genome-scale metabolic model of Ligilactobacillus hayakitensis DSM 18933 = JCM 14209: 6 reactions and 1 gene.
The model file names no subsystems; reactions are grouped by the subsystem or pathway that their identifiers have in BiGG, VMH, KEGG or MetaCyc, so a group may be only a fragment of its pathway.

- 4-Coumaroyl-CoA + Pelargonin <=> CoA + Pelargonidin 3-O-beta-D-glucoside 5-O-(6-coumaroyl-beta-D-glucoside) in the cytosol. hydroxycinnamoyl-CoA:anthocyanidin 3,5-diglucoside 5-O-glucoside-6'''-O-hydroxycinnamoyltransferase (EC 2.3.1.153), encoded by 1423755_._3_._peg_._1148.
- Caffeoyl-CoA + Cyanin <=> CoA + Cyanidin 3-glucoside 5-caffeoylglucoside in the cytosol. hydroxycinnamoyl-CoA:anthocyanidin 3,5-diglucoside 5-O-glucoside-6'''-O-hydroxycinnamoyltransferase (EC 2.3.1.153), encoded by 1423755_._3_._peg_._1148.
- Caffeoyl-CoA + Delphin <=> CoA + Delphinidin 3-glucoside 5-caffoyl-glucoside in the cytosol. hydroxycinnamoyl-CoA:anthocyanidin 3,5-diglucoside 5-O-glucoside-6'''-O-hydroxycinnamoyltransferase (EC 2.3.1.153), encoded by 1423755_._3_._peg_._1148.
- 4-Coumaroyl-CoA + Delphin <=> CoA + Delphinidin 3-O-beta-D-glucoside 5-O-(6-coumaroyl-beta-D-glucoside) in the cytosol. hydroxycinnamoyl-CoA:anthocyanidin 3,5-diglucoside 5-O-glucoside-6'''-O-hydroxycinnamoyltransferase (EC 2.3.1.153), encoded by 1423755_._3_._peg_._1148.
- Caffeoyl-CoA + Pelargonin <=> CoA + Pelargonidin 3-glucoside 5-caffeoylglucoside in the cytosol. hydroxycinnamoyl-CoA:anthocyanidin 3,5-diglucoside 5-O-glucoside-6'''-O-hydroxycinnamoyltransferase (EC 2.3.1.153), encoded by 1423755_._3_._peg_._1148.
- 4-Coumaroyl-CoA + Cyanin <=> CoA + Cyanidin 3-O-beta-D-glucoside 5-O-(6-coumaroyl-beta-D-glucoside) in the cytosol. hydroxycinnamoyl-CoA:anthocyanidin 3,5-diglucoside 5-O-glucoside-6'''-O-hydroxycinnamoyltransferase (EC 2.3.1.153), encoded by 1423755_._3_._peg_._1148.

Subsystem: Anthocyanin biosynthesis